bin9.mdl (vicru93/Community-scale-metabolic-modelling-in-AD): Ubiquinone and other terpenoid-quinone biosynthesis
Organism: an organism or community that the file does not name
10 reactions and 4 genes.
The model file names no subsystems; reactions are grouped by the subsystem or pathway that their identifiers have in BiGG, VMH, KEGG or MetaCyc, so a group may be only a fragment of its pathway.

- 2-Oxoglutarate + L-Tyrosine <=> L-Glutamate + p-hydroxyphenylpyruvate in the cytosol. L-Tyrosine:2-oxoglutarate aminotransferase (EC 2.6.1.57, 2.6.1.5, 2.6.1.1, 2.6.1.9), encoded by (bin9_IDBA_re-assembly_contigs.fa_assembly.RAST.CDS.383_mRNA and bin9_IDBA_re-assembly_contigs.fa_assembly.RAST.CDS.383) or (bin9_IDBA_re-assembly_contigs.fa_assembly.RAST.CDS.1743 and bin9_IDBA_re-assembly_contigs.fa_assembly.RAST.CDS.1743_mRNA).
- 4-Hydroxybenzoate + Farnesylfarnesylgeraniol => 3-Octaprenyl-4-hydroxybenzoate + PPi + H+ in the cytosol. all-trans-octaprenyl-diphosphate:4-hydroxybenzoate 3-octaprenyltransferase (EC 2.5.1.-, 2.5.1.39), no gene assigned.
- H+ + 3-Octaprenyl-4-hydroxybenzoate => CO2 + 2-Octaprenylphenol in the cytosol. 3-octaprenyl-4-hydroxybenzoate carboxy-lyase (EC 4.1.1.-), no gene assigned.
- Chorismate => Isochorismate in the cytosol. Chorismate hydroxymutase (EC 5.4.99.6, 5.4.4.2), no gene assigned.
- Isochorismate + 2-Oxoglutarate + H+ => CO2 + 2-Succinyl-5-enolpyruvyl-6-hydroxy-3-cyclohexene-1-carboxylate in the cytosol. 2-succinyl-5-enolpyruvyl-6-hydroxy-3-cyclohexene-1-carboxylate synthase (EC 2.2.1.9), no gene assigned.
- 2-Succinyl-5-enolpyruvyl-6-hydroxy-3-cyclohexene-1-carboxylate => SHCHC + Pyruvate in the cytosol. 2-succinyl-6-hydroxy-2,4-cyclohexadiene-1-carboxylate synthase (EC 4.2.99.20), no gene assigned.
- SHCHC => H2O + Succinylbenzoate in the cytosol. (1R,6R)-6-hydroxy-2-succinylcyclohexa-2,4-diene-1-carboxylate hydrolyase (2-succinylbenzoate-forming) (EC 4.2.1.113), no gene assigned.
- Succinylbenzoate + ATP + CoA => PPi + AMP + H+ + Succinylbenzoyl-CoA in the cytosol. O-Succinylbenzoate:CoA ligase (AMP-forming) (EC 6.2.1.26), no gene assigned.
- Succinylbenzoyl-CoA => CoA + 1-4-Dihydroxy-2-naphthoate in the cytosol. O-Succinylbenzoyl-CoA 1,4-dihydroxy-2-naphthoate-lyase (EC 4.1.3.36), no gene assigned.
- S-Adenosyl-L-methionine + 2-Octaprenyl-6-hydroxyphenol => S-Adenosyl-homocysteine + H+ + 2-Octaprenyl-6-methoxyphenol in the cytosol. S-adenosyl-L-methionine:3-(all-trans-octaprenyl)benzene-1,2-diol 2-O-methyltransferase (EC 2.1.1.222), no gene assigned.